One subsystem of Path2Models BMID000000142192, a genome-scale metabolic model of Shewanella baltica BA175: 1 reaction and 1 gene.
The model assigns no subsystems; reactions are grouped by the KEGG pathway of their KEGG reaction, so a group may be only a fragment of its pathway. Arrows are two-way because the pipeline did not curate directions.

reaction | equation | compartment | EC | gene rule | PMID
Phosphonoacetate phosphonohydrolase | H2O + hydrogen phosphonatoacetate(2-) <-> H(+) + acetate + phosphate | intracellular | 3.11.1.2 | Sbal175_2940 | -

Subsystem: Phosphonate and phosphinate metabolism